# Starch and sucrose metabolism - Prosthecochloris sp. HL-130-GSB
KEGG pathway prs00500
Organism: Prosthecochloris sp. HL-130-GSB (Prokaryotes > Bacteria > Chlorobiota > Prosthecochloris)
Projected from a reference pathway through KEGG orthologs, so not all of it need apply to this organism.
Class: Metabolism > Carbohydrate metabolism

## Reactions
Starch => D-Glucose 1-phosphate. Starch + Orthophosphate <=> Amylose + D-Glucose 1-phosphate (R02111, EC 2.4.1.1). Catalysed by glycogen phosphorylase: B9H02_02565.
D-Glucose => D-Glucose 6-phosphate. ATP + D-Glucose <=> ADP + D-Glucose 6-phosphate (R00299, EC 2.7.1.2). Catalysed by glucokinase: B9H02_10035.
D-Glucose 6-phosphate <=> D-Fructose 6-phosphate (R00771, EC 5.3.1.9). Catalysed by glucose-6-phosphate isomerase: B9H02_04910.
Starch <=> Dextrin + Maltose (R02112, EC 3.2.1.1). Catalysed by alpha-amylase: B9H02_05260; maltose alpha-D-glucosyltransferase / alpha-amylase: B9H02_00920.
Maltose <=> alpha,alpha-Trehalose (R01557, EC 5.4.99.16). Catalysed by maltose alpha-D-glucosyltransferase / alpha-amylase: B9H02_00920.
Maltodextrin => Maltose. Maltodextrin + H2O <=> Maltose (R11262, EC 3.2.1.1). Catalysed by alpha-amylase: B9H02_05260; maltose alpha-D-glucosyltransferase / alpha-amylase: B9H02_00920.
